One subsystem of AGORA2 Bacillus atrophaeus 1013 1, a genome-scale metabolic model of Bacillus atrophaeus 1013 1, version 2.01: 4 reactions and 15 genes.

1. 7alpha,12alpha-dihydroxy-3-oxochol-4-enoate hydro-lyase
   7alpha,12alpha-Dihydroxy-3-oxochol-4-enoate <-> H2O + 12alpha-Hydroxy-3-oxochola-4,6-dienoate  (cytosol)
   Genes: WP_013390661.1

2. Glycodeoxycholate hydrolysis by bile salt hydrolase (EC 3.5.1.24)
   Glycodeoxycholic Acid + H2O -> deoxycholic acid + Glycine + H+  (extracellular space)
   Genes: WP_003325488.1 or BATR131_RS08230 or WP_003327425.1 or WP_003325300.1 or WP_003327472.1 or BATR131_RS16020 or BATR131_RS09890 or WP_003328809.1 or WP_013390669.1 or BATR131_RS09300 or BATR131_RS06585 or WP_003326015.1

3. rxn03289
   3alpha,7alpha,12alpha,24-Tetrahydroxy-5beta-cholestanoyl-CoA + NAD+ <-> 3alpha,7alpha,12alpha-trihydroxy-24-oxo-5beta-cholestan-26-oyl-CoA(4-) + H+ + NADH  (cytosol)
   Genes: WP_003327006.1 or BATR131_RS07710

4. Taurodeoxycholate hydrolysis by bile salt hydrolase (EC 3.5.1.24)
   H2O + Taurodeoxycholic acid -> deoxycholic acid + Taurine  (extracellular space)
   Genes: WP_003327472.1 or BATR131_RS16020 or WP_003328809.1 or WP_013390669.1 or BATR131_RS09890 or WP_003326015.1 or BATR131_RS09300 or BATR131_RS06585 or WP_003325488.1 or BATR131_RS08230 or WP_003327425.1 or WP_003325300.1

Subsystem: Bile acid metabolism